Organism: Rattus norvegicus
Category: Metabolic

Description
A triglyceride (TG, triacylglycerol, TAG, or triacylglyceride) is an ester derived from glycerol and three fatty acids. Triglycerides are the main constituents of body fat in humans and other animals, as well as vegetable fat. They are also present in the blood to enable the bidirectional transference of adipose fat and blood glucose from the liver, and are a major component of human skin oils (Wikipedia). De novo biosynthesis of triglycerides is also known as the phosphatidic acid pathway, and it is mainly associated with the liver and adipose tissue. All membrane-localized enzymes are coloured dark green in the image. First, dihydroxyacetone phosphate (or glycerone phosphate) from glycolysis is used by the cytosolic enzyme glycerol-3-phosphate dehydrogenase [NAD(+)] to synthesize sn-glycerol 3-phosphate. Second, the mitochondrial outer membrane enzyme glycerol-3-phosphate acyltransferase esterifies an acyl-group to the sn-1 position of sn-glycerol 3-phosphate to form 1-acyl-sn-glycerol 3-phosphate (lysophosphatidic acid or LPA). The next three steps are localized to the endoplasmic reticulum membrane. The enzyme 1-acyl-sn-glycerol-3-phosphate acyltransferase converts LPA into phosphatidic acid (1,2-diacyl-sn-glycerol 3-phosphate) by esterifying an acyl-group to the sn-2 position of the glycerol backbone. Next, magnesium-dependent phosphatidate phosphatase catalyzes the conversion of phosphatidic acid into diacylglycerol. Last, the enzyme diacylglycerol O-acyltransferase synthesizes triacylglycerol from diacylglycerol and a fatty acyl-CoA.

Reactions
1. NADH + Dihydroxyacetone phosphate + Hydrogen Ion => NAD + Glycerol 3-phosphate; enzyme: Glycerol-3-phosphate dehydrogenase [NAD(+)], cytoplasmic (Gpd1l)
2. Nonadecanoyl-CoA + Glycerol 3-phosphate => Coenzyme A + LPA(19:0/0:0); enzyme: Glycerol-3-phosphate acyltransferase 2, mitochondrial (Gpat2)
3. Transport: LPA(19:0/0:0) [Mitochondrial Outer Membrane] => LPA(19:0/0:0) [Endoplasmic Reticulum Membrane]
4. Eicosanoyl-CoA + LPA(19:0/0:0) => Coenzyme A + PA(19:0/20:0); enzyme: 1-acylglycerol-3-phosphate O-acyltransferase 1
5. PA(19:0/20:0) + Water => DG(19:0/20:0/0:0) + Phosphate; enzyme: Lipin 2
6. DG(19:0/20:0/0:0) + Isononadecanoyl-CoA => TG(19:0/20:0/i-19:0) + Coenzyme A; enzyme: Diacylglycerol O-acyltransferase (Dgat1)

Linked pathways
Glycolysis via Dihydroxyacetone phosphate

Proteins
Glycerol-3-phosphate dehydrogenase [NAD(+)] (Gpd1l, D3ZAP9); Glycerol-3-phosphate acyltransferase 2, mitochondrial (Gpat2, D3ZI76); 1-acylglycerol-3-phosphate O-acyltransferase 1; Lipin 2; Diacylglycerol O-acyltransferase 1 (Dgat1, Q9ERM3)

Metabolites
Coenzyme A; DG(19:0/20:0/0:0); Dihydroxyacetone phosphate; Eicosanoyl-CoA; Glycerol 3-phosphate; Hydrogen Ion; Isononadecanoyl-CoA; LPA(19:0/0:0); NAD; NADH; Nonadecanoyl-CoA; PA(19:0/20:0); Phosphate; TG(19:0/20:0/i-19:0); Water

Pathway: De Novo Triacylglycerol Biosynthesis TG(19:0/20:0/i-19:0) (SMP0105224, PW106265)